Purine catabolism in Enterococcus faecium CRL1879
Subsystem of AGORA2 Enterococcus faecium CRL1879, a genome-scale metabolic model of Enterococcus faecium CRL1879, version 2.01. It holds 8 reactions and 6 genes.

1. 5aizc decarboxylase (5AIZCDC), EC 4.1.1.21
   5-amino-1-(5-phospho-D-ribosyl)imidazole-4-carboxylate + proton -> 5-amino-1-(5-phospho-D-ribosyl)imidazole + Carbon dioxide  (cytosol)
   Genes: (I131_03105 and I131_03110) or I131_03105 or I131_03110

2. adenosine hydrolase (ADNUC), EC 3.2.2.8
   Adenosine + Water -> Adenine + D-ribose  (cytosol)
   Genes: I131_08450

3. Purine-Nucleoside Phosphorylase (Deoxyadenosine) (PUNP2), EC 2.4.2.1
   2-deoxyadenosine + hydrogenphosphate <-> 2-Deoxy-D-ribose 1-phosphate + Adenine  (cytosol)
   Genes: I131_13135

4. Purine-Nucleoside Phosphorylase (Deoxyguanosine) (PUNP4), EC 2.4.2.1, 2.4.2.4
   Deoxyguanosine + hydrogenphosphate <-> 2-Deoxy-D-ribose 1-phosphate + Guanine  (cytosol)
   Genes: I131_13135

5. Purine-Nucleoside Phosphorylase (Deoxyinosine) (PUNP6), EC 2.4.2.1, 2.4.2.4
   Deoxyinosine + hydrogenphosphate <-> 2-Deoxy-D-ribose 1-phosphate + Hypoxanthine  (cytosol)
   Genes: I131_13135

6. Purine-Nucleoside Phosphorylase (Inosine) (PUNP5), EC 2.4.2.1, 2.4.2.15
   Inosine + hydrogenphosphate <-> Hypoxanthine + alpha-D-Ribose 1-phosphate  (cytosol)
   Genes: I131_13135

7. Purine-Nucleoside Phosphorylase (Guanosine) (PUNP3), EC 2.4.2.1, 2.4.2.15
   Guanosine + hydrogenphosphate <-> Guanine + alpha-D-Ribose 1-phosphate  (cytosol)
   Genes: I131_13135

8. xanthine phosphoribosyltransferase (XPPT), EC 2.4.2.22, 2.4.2.8
   5-Phospho-alpha-D-ribose 1-diphosphate + Xanthine -> Diphosphate + Xanthosine 5-phosphate  (cytosol)
   Genes: I131_02125 or I131_03120